One subsystem of Arthrobacter_sp__Leaf145_SEED_model (roschlec/phdproject), a genome-scale metabolic model of Arthrobacter sp. Leaf145: 16 reactions and 24 genes.
The model file names no subsystems; reactions are grouped by the subsystem or pathway that their identifiers have in BiGG, VMH, KEGG or MetaCyc, so a group may be only a fragment of its pathway.

- ATP + D-Ribulose ⇌ ADP + H+ + D-Ribulose5-phosphate in the cytosol_0. ATP:D-ribulose 5-phosphotransferase (EC 2.7.1.16, 2.7.1.47), encoded by fig|1736274.4.peg.1313.
- Xylose ⇌ D-Lyxulose in the cytosol_0. D xylose aldose ketose isomerase (EC 5.3.1.5), encoded by fig|1736274.4.peg.1310 or fig|1736274.4.peg.2847.
- ATP + D-Lyxulose ⇌ ADP + H+ + D-Xylulose5-phosphate in the cytosol_0. ATP:D-xylulose 5-phosphotransferase (EC 2.7.1.17), encoded by fig|1736274.4.peg.1311.
- L-ribulose-5-phosphate ⇌ D-Xylulose5-phosphate in the cytosol_0. L-ribulose-5-phosphate 4-epimerase (EC 5.1.3.4), encoded by fig|1736274.4.peg.1314.
- UTP + Glucose-1-phosphate ⇌ PPi + UDP-glucose in the cytosol_0. UTP:alpha-D-glucose-1-phosphate uridylyltransferase (EC 2.7.7.9), encoded by fig|1736274.4.peg.497.
- H2O + 2 NAD + UDP-glucose ⇌ 2 NADH + 3 H+ + UDPglucuronate in the cytosol_0. UDP glucose NAD 6 oxidoreductase (EC 1.1.1.22), encoded by fig|1736274.4.peg.195 or fig|1736274.4.peg.2227.
- D-Galacturonate ⇌ D-Tagaturonate in the cytosol_0. D Galacturonate aldose ketose isomerase (EC 5.3.1.12), encoded by fig|1736274.4.peg.1746.
- H2O + NADP + 2,5-Dioxopentanoate → NADPH + 2-Oxoglutarate + 2 H+ in the cytosol_0. 2,5-dioxopentanoate:NADP+ 5-oxidoreductase (EC 1.2.1.26, 1.2.1.3), encoded by fig|1736274.4.peg.3791 or fig|1736274.4.peg.75.
- ATP + L-Lyxulose ⇌ ADP + H+ + L-Xylulose 1-phosphate in the cytosol_0. ATP L xylulose 1 phosphotransferase (EC 2.7.1.5), encoded by fig|1736274.4.peg.1333.
- L-Xylulose 1-phosphate ⇌ Glycerone-phosphate + Glycolaldehyde in the cytosol_0. L xylulose 1 phosphate glycolaldehyde lyase glycerone phosphate forming (EC 4.1.2.19), encoded by fig|1736274.4.peg.3184.
- NAD + D-Mannonate ⇌ NADH + H+ + D-Fructuronate in the cytosol_0. D-Mannonate:NAD+ 5-oxidoreductase (EC 1.1.1.57), encoded by fig|1736274.4.peg.1745.
- Glucuronate ⇌ D-Fructuronate in the cytosol_0. D glucuronate aldose ketose isomerase (EC 5.3.1.12), encoded by fig|1736274.4.peg.1746.
- NADP + L-Lyxitol ⇌ NADPH + H+ + L-Arabinose in the cytosol_0. L-Arabitol:NADP+ 1-oxidoreductase (EC 1.1.1.21), encoded by fig|1736274.4.peg.1420 or fig|1736274.4.peg.165 or fig|1736274.4.peg.3017 or fig|1736274.4.peg.1659 or fig|1736274.4.peg.1656 or fig|1736274.4.peg.645.
- L-Arabinose ⇌ L-Ribulose in the cytosol_0. L Arabinose aldose ketose isomerase (EC 5.3.1.4), encoded by fig|1736274.4.peg.1315 or (fig|1736274.4.peg.2397 or fig|1736274.4.peg.1188).
- ATP + L-Ribulose ⇌ ADP + H+ + L-ribulose-5-phosphate in the cytosol_0. ATP:L-ribulose 5-phosphotransferase (EC 2.7.1.16), encoded by fig|1736274.4.peg.1313.
- L-ribulose-5-phosphate ⇌ L-Xylulose 5-phosphate in the cytosol_0. L-ribulose-5-phosphate 3-epimerase (EC 5.-.-.-, 5.1.3.1, 5.1.3.22), encoded by fig|1736274.4.peg.2374.

Genes: fig|1736274.4.peg.195, fig|1736274.4.peg.2227, fig|1736274.4.peg.1311, fig|1736274.4.peg.1314, fig|1736274.4.peg.1313, fig|1736274.4.peg.1315, fig|1736274.4.peg.2397, fig|1736274.4.peg.1188, fig|1736274.4.peg.1310, fig|1736274.4.peg.2847, fig|1736274.4.peg.497, fig|1736274.4.peg.1746, fig|1736274.4.peg.3791, fig|1736274.4.peg.75, fig|1736274.4.peg.1333, fig|1736274.4.peg.2374, fig|1736274.4.peg.1745, fig|1736274.4.peg.1420, fig|1736274.4.peg.165, fig|1736274.4.peg.3017, fig|1736274.4.peg.1659, fig|1736274.4.peg.1656, fig|1736274.4.peg.645, fig|1736274.4.peg.3184

Subsystem: Pentose and glucuronate interconversions